A KEGG organism pathway
Organism: Rhizobium sp. SRDI969 (Prokaryotes > Bacteria > Alphaproteobacteria > Rhizobium)
Genes are placed on KEGG's reference pathway by orthology. The organism may not use every step.
Only part of this genome's gene assignments is listed here.

Reaction sequence 1 (genes listed for only part of it)
1. 5-Phospho-alpha-D-ribose 1-diphosphate <=> 1-(5-Phospho-D-ribosyl)-ATP. 1-(5-Phospho-D-ribosyl)-ATP + Diphosphate <=> ATP + 5-Phospho-alpha-D-ribose 1-diphosphate (R01071, EC 2.4.2.17). Catalysed by ATP phosphoribosyltransferase: hisG (N2A41_02595).
2. 1-(5-Phospho-D-ribosyl)-ATP <=> Phosphoribosyl-AMP. Reaction R04035.
3. Phosphoribosyl-AMP <=> 5-(5-Phospho-D-ribosylaminoformimino)-1-(5-phosphoribosyl)-imidazole-4-carboxamide. Phosphoribosyl-AMP + H2O <=> 5-(5-Phospho-D-ribosylaminoformimino)-1-(5-phosphoribosyl)-imidazole-4-carboxamide (R04037, EC 3.5.4.19). Catalysed by phosphoribosyl-AMP cyclohydrolase: hisI (N2A41_10530).
4. 5-(5-Phospho-D-ribosylaminoformimino)-1-(5-phosphoribosyl)-imidazole-4-carboxamide <=> N-(5'-Phospho-D-1'-ribulosylformimino)-5-amino-1-(5''-phospho-D-ribosyl)-4-imidazolecarboxamide. Reaction R04640.
5. N-(5'-Phospho-D-1'-ribulosylformimino)-5-amino-1-(5''-phospho-D-ribosyl)-4-imidazolecarboxamide <=> D-erythro-1-(Imidazol-4-yl)glycerol 3-phosphate. Reaction R04558.
6. D-erythro-1-(Imidazol-4-yl)glycerol 3-phosphate <=> 3-(Imidazol-4-yl)-2-oxopropyl phosphate. Reaction R03457.
7. 3-(Imidazol-4-yl)-2-oxopropyl phosphate <=> L-Histidinol phosphate. Reaction R03243.
8. L-Histidinol phosphate <=> L-Histidinol. L-Histidinol phosphate + H2O <=> L-Histidinol + Orthophosphate (R03013, EC 3.1.3.15). Catalysed by histidinol-phosphatase: hisN (N2A41_18360).
9. L-Histidinol <=> L-Histidinal. L-Histidinol + NAD+ <=> L-Histidinal + NADH + H+ (R03012, EC 1.1.1.23). Catalysed by histidinol dehydrogenase: hisD (N2A41_01245).
10. L-Histidinal <=> L-Histidine. L-Histidinal + H2O + NAD+ <=> L-Histidine + NADH + H+ (R01163, EC 1.1.1.23). Catalysed by histidinol dehydrogenase: hisD.

Reaction sequence 2 (genes listed for only part of it)
1. D-Glucose 1-phosphate <=> ADP-glucose. ATP + D-Glucose 1-phosphate <=> Diphosphate + ADP-glucose (R00948, EC 2.7.7.27). Catalysed by glucose-1-phosphate adenylyltransferase: glgC (N2A41_18510).
2. ADP-glucose <=> Amylose. ADP-glucose + Amylose <=> ADP + Amylose (R02421, EC 2.4.1.21). Catalysed by starch synthase: glgA (N2A41_18515).
3. Amylose <=> Starch (R02110, EC 2.4.1.18). Catalysed by 1,4-alpha-glucan branching enzyme: glgB (N2A41_18505).
4. Starch <=> Maltodextrin. Reaction R11261.
5. Maltodextrin <=> 1-alpha-D-[(1->4)-alpha-D-Glucosyl](n-1)-alpha-D-glucopyranoside (R01824, EC 5.4.99.15). Catalysed by (1->4)-alpha-D-glucan 1-alpha-D-glucosylmutase: treY (N2A41_29745).
6. 1-alpha-D-[(1->4)-alpha-D-Glucosyl](n-1)-alpha-D-glucopyranoside <=> alpha,alpha-Trehalose. 1-alpha-D-[(1->4)-alpha-D-Glucosyl](n-1)-alpha-D-glucopyranoside + H2O <=> alpha,alpha-Trehalose + Maltodextrin (R11256, EC 3.2.1.141). Catalysed by maltooligosyltrehalose trehalohydrolase: treZ (N2A41_16615), treZ (N2A41_26795).

Reaction sequence 3 (genes listed for only part of it)
1. Pyruvate <=> (S)-2-Acetolactate. (S)-2-Acetolactate + CO2 <=> 2 Pyruvate (R00226, EC 2.2.1.6). Catalysed by acetolactate synthase I/II/III large subunit: N2A41_13855; acetolactate synthase I/III small subunit: ilvN (N2A41_13850).
2. (S)-2-Acetolactate <=> 3-Hydroxy-3-methyl-2-oxobutanoic acid (R05071, EC 1.1.1.86). Catalysed by ketol-acid reductoisomerase: ilvC (N2A41_13665).
3. 3-Hydroxy-3-methyl-2-oxobutanoic acid <=> (R)-2,3-Dihydroxy-3-methylbutanoate. (R)-2,3-Dihydroxy-3-methylbutanoate + NADP+ <=> 3-Hydroxy-3-methyl-2-oxobutanoic acid + NADPH + H+ (R04440, EC 1.1.1.86). Catalysed by ketol-acid reductoisomerase: ilvC.
* Alternative to steps 2-3: (S)-2-Acetolactate => (R)-2,3-Dihydroxy-3-methylbutanoate. (R)-2,3-Dihydroxy-3-methylbutanoate + NADP+ <=> (S)-2-Acetolactate + NADPH + H+ (R04439, EC 1.1.1.86). Catalysed by ketol-acid reductoisomerase: ilvC.
4. (R)-2,3-Dihydroxy-3-methylbutanoate <=> 3-Methyl-2-oxobutanoic acid. Reaction R04441.
5. 3-Methyl-2-oxobutanoic acid <=> L-Valine. Reaction R01214.
6. New starting compound: 2-Oxobutanoate <=> (S)-2-Aceto-2-hydroxybutanoate. Pyruvate + 2-Oxobutanoate <=> (S)-2-Aceto-2-hydroxybutanoate + CO2 (R08648, EC 2.2.1.6). Catalysed by acetolactate synthase I/II/III large subunit: N2A41_13855; acetolactate synthase I/III small subunit: ilvN.
7. (S)-2-Aceto-2-hydroxybutanoate <=> (R)-3-Hydroxy-3-methyl-2-oxopentanoate (R05069, EC 1.1.1.86). Catalysed by ketol-acid reductoisomerase: ilvC.
8. (R)-3-Hydroxy-3-methyl-2-oxopentanoate <=> (R)-2,3-Dihydroxy-3-methylpentanoate. (R)-2,3-Dihydroxy-3-methylpentanoate + NADP+ <=> (R)-3-Hydroxy-3-methyl-2-oxopentanoate + NADPH + H+ (R05068, EC 1.1.1.86). Catalysed by ketol-acid reductoisomerase: ilvC.
9. (R)-2,3-Dihydroxy-3-methylpentanoate <=> (S)-3-Methyl-2-oxopentanoic acid. Reaction R05070.
10. (S)-3-Methyl-2-oxopentanoic acid <=> L-Isoleucine. Reaction R02199.

Reaction sequence 4 (genes listed for only part of it)
1. L-Glutamate <=> L-Glutamyl-tRNA(Glu). tRNA(Glu) + L-Glutamate + ATP <=> L-Glutamyl-tRNA(Glu) + Diphosphate + AMP (R05578, EC 6.1.1.17). Catalysed by glutamyl-tRNA synthetase: gltX (N2A41_18850).
2. L-Glutamyl-tRNA(Glu) <=> (S)-4-Amino-5-oxopentanoate. Reaction R04109.
3. (S)-4-Amino-5-oxopentanoate <=> 5-Aminolevulinate. Reaction R02272.
4. 5-Aminolevulinate <=> Porphobilinogen. 2 5-Aminolevulinate <=> Porphobilinogen + 2 H2O (R00036, EC 4.2.1.24). Catalysed by porphobilinogen synthase: hemB (N2A41_06910).
5. Porphobilinogen <=> Hydroxymethylbilane. 4 Porphobilinogen + H2O <=> Hydroxymethylbilane + 4 Ammonia (R00084, EC 2.5.1.61). Catalysed by hydroxymethylbilane synthase: hemC (N2A41_21060).
6. Hydroxymethylbilane <=> Uroporphyrinogen III. Reaction R03165.
7. Uroporphyrinogen III <=> Coproporphyrinogen III. Uroporphyrinogen III <=> Coproporphyrinogen III + 4 CO2 (R03197, EC 4.1.1.37). Catalysed by uroporphyrinogen decarboxylase: hemE (N2A41_22225).
8. Coproporphyrinogen III <=> Protoporphyrinogen IX. Coproporphyrinogen III + Oxygen <=> Protoporphyrinogen IX + 2 CO2 + 2 H2O (R03220, EC 1.3.3.3). Catalysed by coproporphyrinogen III oxidase: hemF (N2A41_15225).
9. Protoporphyrinogen IX => Protoporphyrin. Reaction R03222 or R09489 or R12605.
10. Protoporphyrin <=> Heme. Reaction R00310.

Reaction sequence 5 (genes listed for only part of it)
1. D-Glyceraldehyde 3-phosphate + Pyruvate <=> 1-Deoxy-D-xylulose 5-phosphate. Reaction R05636.
2. 1-Deoxy-D-xylulose 5-phosphate <=> 2-C-Methyl-D-erythritol 4-phosphate. 2-C-Methyl-D-erythritol 4-phosphate + NADP+ <=> 1-Deoxy-D-xylulose 5-phosphate + NADPH + H+ (R05688, EC 1.1.1.267). Catalysed by 1-deoxy-D-xylulose-5-phosphate reductoisomerase: dxr (N2A41_20660).
3. 2-C-Methyl-D-erythritol 4-phosphate <=> 4-(Cytidine 5'-diphospho)-2-C-methyl-D-erythritol. 2-C-Methyl-D-erythritol 4-phosphate + CTP <=> 4-(Cytidine 5'-diphospho)-2-C-methyl-D-erythritol + Diphosphate (R05633, EC 2.7.7.60). Catalysed by 2-C-methyl-D-erythritol 4-phosphate cytidylyltransferase / 2-C-methyl-D-erythritol 2,4-cyclodiphosphate synthase: N2A41_09275.
4. 4-(Cytidine 5'-diphospho)-2-C-methyl-D-erythritol <=> 2-Phospho-4-(cytidine 5'-diphospho)-2-C-methyl-D-erythritol. Reaction R05634.
5. 2-Phospho-4-(cytidine 5'-diphospho)-2-C-methyl-D-erythritol <=> 2-C-Methyl-D-erythritol 2,4-cyclodiphosphate. 2-Phospho-4-(cytidine 5'-diphospho)-2-C-methyl-D-erythritol <=> 2-C-Methyl-D-erythritol 2,4-cyclodiphosphate + CMP (R05637, EC 4.6.1.12). Catalysed by 2-C-methyl-D-erythritol 4-phosphate cytidylyltransferase / 2-C-methyl-D-erythritol 2,4-cyclodiphosphate synthase: N2A41_09275.
6. 2-C-Methyl-D-erythritol 2,4-cyclodiphosphate <=> 1-Hydroxy-2-methyl-2-butenyl 4-diphosphate. 2-C-Methyl-D-erythritol 2,4-cyclodiphosphate + 2 Reduced ferredoxin <=> 1-Hydroxy-2-methyl-2-butenyl 4-diphosphate + H2O + 2 Oxidized ferredoxin (R08689, EC 1.17.7.1). Catalysed by (E)-4-hydroxy-3-methylbut-2-enyl-diphosphate synthase: ispG (N2A41_21730). Alternatively: 1-Hydroxy-2-methyl-2-butenyl 4-diphosphate + H2O + Oxidized flavodoxin <=> 2-C-Methyl-D-erythritol 2,4-cyclodiphosphate + Reduced flavodoxin (R10859, EC 1.17.7.3). Catalysed by (E)-4-hydroxy-3-methylbut-2-enyl-diphosphate synthase: ispG.
7. 1-Hydroxy-2-methyl-2-butenyl 4-diphosphate <=> Isopentenyl diphosphate. Reaction R05884.
8. Isopentenyl diphosphate <=> Dimethylallyl diphosphate. Reaction R01123.

Reaction sequence 6 (genes listed for only part of it)
1. L-Glutamyl-tRNA(Glu) <=> (S)-4-Amino-5-oxopentanoate. Reaction R04109.
2. (S)-4-Amino-5-oxopentanoate <=> 5-Aminolevulinate. Reaction R02272.
3. 5-Aminolevulinate <=> Porphobilinogen. Reaction R00036 (hemB), as in step 4 of reaction sequence 4.
4. Porphobilinogen <=> Hydroxymethylbilane. Reaction R00084 (hemC), as in step 5 of reaction sequence 4.
5. Hydroxymethylbilane <=> Uroporphyrinogen III. Reaction R03165.
6. Uroporphyrinogen III <=> Precorrin 2. 2 S-Adenosyl-L-methionine + Uroporphyrinogen III <=> 2 S-Adenosyl-L-homocysteine + Precorrin 2 (R03194, EC 2.1.1.107). Catalysed by uroporphyrin-III C-methyltransferase / precorrin-2 dehydrogenase / sirohydrochlorin ferrochelatase: cysG (N2A41_09365); uroporphyrin-III C-methyltransferase: cobA (N2A41_11925).
7. Precorrin 2 <=> Sirohydrochlorin. Precorrin 2 + NAD+ <=> Sirohydrochlorin + NADH + H+ (R03947, EC 1.3.1.76). Catalysed by uroporphyrin-III C-methyltransferase / precorrin-2 dehydrogenase / sirohydrochlorin ferrochelatase: cysG.
8. Sirohydrochlorin <=> Siroheme. Siroheme + 2 H+ <=> Fe2+ + Sirohydrochlorin (R02864, EC 4.99.1.4). Catalysed by uroporphyrin-III C-methyltransferase / precorrin-2 dehydrogenase / sirohydrochlorin ferrochelatase: cysG.

Reaction sequence 7
1. 3-Methyl-2-oxobutanoic acid + Acetyl-CoA <=> alpha-Isopropylmalate. alpha-Isopropylmalate + CoA <=> Acetyl-CoA + 3-Methyl-2-oxobutanoic acid + H2O (R01213, EC 2.3.3.13). Catalysed by 2-isopropylmalate synthase: cimA (N2A41_06490), leuA (N2A41_15325).
2. alpha-Isopropylmalate <=> (2R,3S)-3-Isopropylmalate. alpha-Isopropylmalate <=> 2-Isopropylmaleate + H2O (R03968, EC 4.2.1.33). Catalysed by 3-isopropylmalate/(R)-2-methylmalate dehydratase small subunit: leuD (N2A41_22050). Then: (2R,3S)-3-Isopropylmalate <=> 2-Isopropylmaleate + H2O (R04001, EC 4.2.1.33). Catalysed by 3-isopropylmalate/(R)-2-methylmalate dehydratase small subunit: leuD.
3. (2R,3S)-3-Isopropylmalate => 4-Methyl-2-oxopentanoate. (2R,3S)-3-Isopropylmalate + NAD+ <=> (2S)-2-Isopropyl-3-oxosuccinate + NADH + H+ (R04426, EC 1.1.1.85). Catalysed by 3-isopropylmalate dehydrogenase: leuB (N2A41_22060). Then: 4-Methyl-2-oxopentanoate + CO2 <=> (2S)-2-Isopropyl-3-oxosuccinate (R01652). Non-enzymatic.

Reaction sequence 8 (genes listed for only part of it)
1. Ammonia <=> L-Glutamine. Reaction R00253.
2. L-Glutamine <=> Carbamoyl phosphate. 2 ATP + L-Glutamine + HCO3- + H2O <=> 2 ADP + Orthophosphate + L-Glutamate + Carbamoyl phosphate (R00575, EC 6.3.5.5). Catalysed by carbamoyl-phosphate synthase large subunit: carB (N2A41_14850); carbamoyl-phosphate synthase small subunit: carA (N2A41_14820).
3. Carbamoyl phosphate <=> L-Citrulline. Carbamoyl phosphate + L-Ornithine <=> Orthophosphate + L-Citrulline (R01398, EC 2.1.3.3). Catalysed by ornithine carbamoyltransferase: argF (N2A41_00900).
4. L-Citrulline <=> N-(L-Arginino)succinate. ATP + L-Citrulline + L-Aspartate <=> AMP + Diphosphate + N-(L-Arginino)succinate (R01954, EC 6.3.4.5). Catalysed by argininosuccinate synthase: N2A41_12645.
5. N-(L-Arginino)succinate <=> L-Arginine. N-(L-Arginino)succinate <=> Fumarate + L-Arginine (R01086, EC 4.3.2.1). Catalysed by argininosuccinate lyase: argH (N2A41_20410).
6. L-Arginine <=> CO2 + Ammonia. Reaction R13308.

Reaction sequence 9 (genes listed for only part of it)
1. L-Aspartate <=> 4-Phospho-L-aspartate. Reaction R00480.
2. 4-Phospho-L-aspartate <=> L-Aspartate 4-semialdehyde. L-Aspartate 4-semialdehyde + Orthophosphate + NADP+ <=> 4-Phospho-L-aspartate + NADPH + H+ (R02291, EC 1.2.1.11). Catalysed by aspartate-semialdehyde dehydrogenase: N2A41_22095.
3. L-Aspartate 4-semialdehyde <=> L-Homoserine. Reaction R01773 or R01775.
4. L-Homoserine <=> O-Phospho-L-homoserine. ATP + L-Homoserine <=> ADP + O-Phospho-L-homoserine (R01771, EC 2.7.1.39). Catalysed by homoserine kinase type II: N2A41_03380.
5. O-Phospho-L-homoserine <=> L-Threonine. O-Phospho-L-homoserine + H2O <=> L-Threonine + Orthophosphate (R01466, EC 4.2.3.1). Catalysed by threonine synthase: thrC (N2A41_03570).

Further reactions
* Glycolate + Oxygen <=> Glyoxylate + Hydrogen peroxide (R00475, EC 1.1.3.15). Catalysed by glycolate dehydrogenase FAD-binding subunit: glcE (N2A41_02515).
* Glycine <=> Ammonia. Glycine + Tetrahydrofolate + NAD+ <=> 5,10-Methylenetetrahydrofolate + Ammonia + CO2 + NADH + H+ (R01221, EC 1.4.1.27). Catalysed by dihydrolipoyl dehydrogenase: lpdA (N2A41_09240), lpdA (N2A41_20885), lpdA (N2A41_32130); glycine cleavage system T protein (aminomethyltransferase): gcvT (N2A41_10750); glycine cleavage system H protein: gcvH (N2A41_10755).
* GTP <=> 2,5-Diamino-6-(5-phospho-D-ribosylamino)pyrimidin-4(3H)-one. GTP + 4 H2O <=> Formate + 2,5-Diamino-6-(5-phospho-D-ribosylamino)pyrimidin-4(3H)-one + 2 Orthophosphate (R00425, EC 3.5.4.25). Catalysed by 3,4-dihydroxy 2-butanone 4-phosphate synthase / GTP cyclohydrolase II: ribB (N2A41_03235).
* 2,5-Diamino-6-(5-phospho-D-ribosylamino)pyrimidin-4(3H)-one <=> 5-Amino-6-(5'-phosphoribosylamino)uracil. 2,5-Diamino-6-(5-phospho-D-ribosylamino)pyrimidin-4(3H)-one + H2O <=> 5-Amino-6-(5'-phosphoribosylamino)uracil + Ammonia (R03459, EC 3.5.4.26). Catalysed by diaminohydroxyphosphoribosylaminopyrimidine deaminase / 5-amino-6-(5-phosphoribosylamino)uracil reductase: ribD (N2A41_06940).
* 5-Amino-6-(5'-phosphoribosylamino)uracil <=> 5-Amino-6-(5'-phospho-D-ribitylamino)uracil. 5-Amino-6-(5'-phospho-D-ribitylamino)uracil + NADP+ <=> 5-Amino-6-(5'-phosphoribosylamino)uracil + NADPH + H+ (R03458, EC 1.1.1.193). Catalysed by diaminohydroxyphosphoribosylaminopyrimidine deaminase / 5-amino-6-(5-phosphoribosylamino)uracil reductase: ribD.
* D-Ribulose 5-phosphate <=> L-3,4-Dihydroxybutan-2-one 4-phosphate. D-Ribulose 5-phosphate <=> L-3,4-Dihydroxybutan-2-one 4-phosphate + Formate (R07281, EC 4.1.99.12). Catalysed by 3,4-dihydroxy 2-butanone 4-phosphate synthase / GTP cyclohydrolase II: ribB.
* 2-Polyprenyl-6-hydroxyphenol <=> 2-Polyprenyl-6-methoxyphenol. 2-Polyprenyl-6-hydroxyphenol + S-Adenosyl-L-methionine <=> 2-Polyprenyl-6-methoxyphenol + S-Adenosyl-L-homocysteine (R08769, EC 2.1.1.222). Catalysed by 2-polyprenyl-6-hydroxyphenyl methylase / 3-demethylubiquinone-9 3-methyltransferase: ubiG (N2A41_20215).
* 2-Polyprenyl-6-methoxyphenol <=> 2-Methoxy-6-all-trans-polyprenyl-1,4-benzoquinol. 2-Polyprenyl-6-methoxyphenol + Oxygen <=> 2-Methoxy-6-all-trans-polyprenyl-1,4-benzoquinol + H2O (R12658, EC 1.14.13.-). Catalysed by 2-octaprenyl-6-methoxyphenol hydroxylase: N2A41_21415.
* 3-Demethylubiquinol <=> Ubiquinol. S-Adenosyl-L-methionine + 3-Demethylubiquinol <=> S-Adenosyl-L-homocysteine + Ubiquinol (R12657, EC 2.1.1.64). Catalysed by 2-polyprenyl-6-hydroxyphenyl methylase / 3-demethylubiquinone-9 3-methyltransferase: ubiG.
* Glycine <=> 5-Aminolevulinate. Succinyl-CoA + Glycine <=> 5-Aminolevulinate + CoA + CO2 (R00830, EC 2.3.1.37). Catalysed by 5-aminolevulinate synthase: hemA (N2A41_16050), hemA (N2A41_20695).
* Indoleglycerol phosphate <=> Indole. Indoleglycerol phosphate <=> Indole + D-Glyceraldehyde 3-phosphate (R02340, EC 4.2.1.20). Catalysed by tryptophan synthase alpha chain: trpA (N2A41_22335).
* L-Methionine <=> S-Adenosyl-L-methionine. Orthophosphate + Diphosphate + S-Adenosyl-L-methionine <=> ATP + L-Methionine + H2O (R00177, EC 2.5.1.6). Catalysed by S-adenosylmethionine synthetase: metK (N2A41_00070).
* (2S,4S)-4-Hydroxy-2,3,4,5-tetrahydrodipicolinate <=> 2,3,4,5-Tetrahydrodipicolinate. 2,3,4,5-Tetrahydrodipicolinate + NAD+ + H2O <=> (2S,4S)-4-Hydroxy-2,3,4,5-tetrahydrodipicolinate + NADH + H+ (R04198, EC 1.17.1.8). Catalysed by 4-hydroxy-tetrahydrodipicolinate reductase: dapB (N2A41_12735), dapB (N2A41_23155).
* (2S,4S)-4-Hydroxy-2,3,4,5-tetrahydrodipicolinate <=> 2,3,4,5-Tetrahydrodipicolinate. 2,3,4,5-Tetrahydrodipicolinate + NADP+ + H2O <=> (2S,4S)-4-Hydroxy-2,3,4,5-tetrahydrodipicolinate + NADPH + H+ (R04199, EC 1.17.1.8). Catalysed by 4-hydroxy-tetrahydrodipicolinate reductase: dapB.
* LL-2,6-Diaminoheptanedioate <=> meso-2,6-Diaminoheptanedioate (R02735, EC 5.1.1.7). Catalysed by diaminopimelate epimerase: dapF (N2A41_21300).
* Phosphoenolpyruvate + D-Erythrose 4-phosphate <=> 2-Dehydro-3-deoxy-D-arabino-heptonate 7-phosphate. Phosphoenolpyruvate + D-Erythrose 4-phosphate + H2O <=> 2-Dehydro-3-deoxy-D-arabino-heptonate 7-phosphate + Orthophosphate (R01826, EC 2.5.1.54). Catalysed by 3-deoxy-7-phosphoheptulonate synthase: N2A41_11320.
* 2-Dehydro-3-deoxy-D-arabino-heptonate 7-phosphate <=> 3-Dehydroquinate. 2-Dehydro-3-deoxy-D-arabino-heptonate 7-phosphate <=> 3-Dehydroquinate + Orthophosphate (R03083, EC 4.2.3.4). Catalysed by 3-dehydroquinate synthase: aroB (N2A41_20565).
* 3-Dehydroquinate <=> 3-Dehydroshikimate. 3-Dehydroquinate <=> 3-Dehydroshikimate + H2O (R03084, EC 4.2.1.10). Catalysed by 3-dehydroquinate dehydratase II: aroQ (N2A41_08860), N2A41_30050.
* Isocitrate <=> Glyoxylate. Isocitrate <=> Succinate + Glyoxylate (R00479, EC 4.1.3.1). Catalysed by isocitrate/methylisocitrate lyase: aceA (N2A41_01945).
* (S)-Malate <=> Oxaloacetate. (S)-Malate + NAD+ <=> Oxaloacetate + NADH + H+ (R00342, EC 1.1.1.37). Catalysed by malate dehydrogenase: mdh (N2A41_20935).
* L-Serine <=> O-Acetyl-L-serine. L-Serine + Acetyl-CoA <=> O-Acetyl-L-serine + CoA (R00586, EC 2.3.1.30). Catalysed by serine O-acetyltransferase: cysE (N2A41_09045), cysE (N2A41_18680).
* Indoleglycerol phosphate <=> L-Tryptophan. L-Serine + Indoleglycerol phosphate <=> L-Tryptophan + D-Glyceraldehyde 3-phosphate + H2O (R02722, EC 4.2.1.20). Catalysed by tryptophan synthase alpha chain: trpA.
* dTDP-glucose <=> dTDP-4-oxo-6-deoxy-D-glucose. dTDP-glucose <=> dTDP-4-oxo-6-deoxy-D-glucose + H2O (R06513, EC 4.2.1.46). Catalysed by dTDP-glucose 4,6-dehydratase: rfbB (N2A41_06965).
* dTDP-4-dehydro-beta-L-rhamnose <=> dTDP-L-rhamnose. dTDP-L-rhamnose + NADP+ <=> dTDP-4-dehydro-beta-L-rhamnose + NADPH + H+ (R02777, EC 1.1.1.133). Catalysed by dTDP-4-dehydrorhamnose reductase: rfbD (N2A41_06960).
* Phenylpyruvate <=> L-Phenylalanine. L-Phenylalanine + 2-Oxoglutarate <=> Phenylpyruvate + L-Glutamate (R00694, EC 2.6.1.1). Catalysed by aspartate aminotransferase: N2A41_14970.
* Acetyl-CoA <=> Malonyl-CoA. ATP + Acetyl-CoA + HCO3- <=> ADP + Orthophosphate + Malonyl-CoA (R00742, EC 6.4.1.2). Catalysed by acetyl-CoA carboxylase carboxyl transferase subunit beta: accD (N2A41_22340).
* Acetaldehyde <=> Acetate. Acetaldehyde + NAD+ + H2O <=> Acetate + NADH + H+ (R00710, EC 1.2.1.3). Catalysed by aldehyde dehydrogenase (NAD+): N2A41_26375.
* Malonyl-CoA <=> Dodecanoyl-[acyl-carrier protein]. Malonyl-CoA + Acetyl-CoA <=> Dodecanoyl-[acyl-carrier protein] (R11671). Catalysed by enoyl-[acyl-carrier protein] reductase I: fabI (N2A41_03270), fabI (N2A41_22835).
* L-Aspartate <=> Oxaloacetate. L-Aspartate + 2-Oxoglutarate <=> Oxaloacetate + L-Glutamate (R00355, EC 2.6.1.1). Catalysed by aspartate aminotransferase: N2A41_14970.
* Pyruvate <=> Phosphoenolpyruvate. ATP + Pyruvate <=> ADP + Phosphoenolpyruvate (R00200, EC 2.7.1.40). Catalysed by pyruvate kinase: pyk (N2A41_18200).
* Pyruvate <=> Acetyl-CoA. Pyruvate + CoA + NAD+ <=> Acetyl-CoA + CO2 + NADH + H+ (R00209, EC 1.2.1.104). Catalysed by pyruvate dehydrogenase E1 component subunit alpha: pdhA (N2A41_09215); pyruvate dehydrogenase E1 component subunit beta: N2A41_09220; dihydrolipoyl dehydrogenase: lpdA.
* Sinapyl alcohol <=> Syringyl lignin (R03919, EC 1.11.1.21). Catalysed by catalase-peroxidase: katG (N2A41_24910).
* Dopamine <=> 3,4-Dihydroxyphenylacetaldehyde. Dopamine + H2O + Oxygen <=> 3,4-Dihydroxyphenylacetaldehyde + Ammonia + Hydrogen peroxide (R04300, EC 1.4.3.21). Catalysed by primary-amine oxidase: N2A41_12930.
* L-Tyrosine <=> 3-(4-Hydroxyphenyl)pyruvate. L-Tyrosine + 2-Oxoglutarate <=> 3-(4-Hydroxyphenyl)pyruvate + L-Glutamate (R00734, EC 2.6.1.1). Catalysed by aspartate aminotransferase: N2A41_14970.
* Coniferyl alcohol <=> Guaiacyl lignin (R02596, EC 1.11.1.21). Catalysed by catalase-peroxidase: katG.
* 4-Coumaryl alcohol <=> p-Hydroxyphenyl lignin (R04007, EC 1.11.1.21). Catalysed by catalase-peroxidase: katG.
* Menaquinone <=> Menaquinol. Menaquinone + H+ + NADH <=> Menaquinol + NAD+ (R02964, EC 1.6.5.2). Catalysed by NAD(P)H dehydrogenase (quinone): wrbA (N2A41_08220).
* Phylloquinol <=> Phylloquinone. Phylloquinone + NADH + H+ <=> Phylloquinol + NAD+ (R03816, EC 1.6.5.2). Catalysed by NAD(P)H dehydrogenase (quinone): wrbA.
* 2-Oxoglutarate <=> Succinyl-CoA. 2-Oxoglutarate + CoA + NAD+ <=> Succinyl-CoA + CO2 + NADH + H+ (R08549, EC 1.2.1.105). Catalysed by dihydrolipoyl dehydrogenase: lpdA; 2-oxoglutarate dehydrogenase E2 component (dihydrolipoamide succinyltransferase): odhB (N2A41_20905).
* L-Glutamate <=> 2-Oxoglutarate. 2 L-Glutamate + NADP+ <=> L-Glutamine + 2-Oxoglutarate + NADPH + H+ (R00114, EC 1.4.1.13). Catalysed by glutamate synthase (NADPH) large chain: gltB (N2A41_18330).
* L-Glutamate <=> L-Glutamyl 5-phosphate. ATP + L-Glutamate <=> ADP + L-Glutamyl 5-phosphate (R00239, EC 2.7.2.11). Catalysed by glutamate 5-kinase: proB (N2A41_21935).
* N-Acetyl-L-glutamate <=> N-Acetyl-L-glutamate 5-phosphate. ATP + N-Acetyl-L-glutamate <=> ADP + N-Acetyl-L-glutamate 5-phosphate (R02649, EC 2.7.2.8). Catalysed by acetylglutamate kinase: argB (N2A41_00365).
* Uroporphyrinogen I <=> Coproporphyrinogen I. Uroporphyrinogen I <=> Coproporphyrinogen I + 4 CO2 (R04972, EC 4.1.1.37). Catalysed by uroporphyrinogen decarboxylase: hemE.
* L-Serine <=> Pyruvate. L-Serine <=> Pyruvate + Ammonia (R00220, EC 4.3.1.19). Catalysed by threonine dehydratase: ilvA (N2A41_08235), eutB (N2A41_24355).
* L-Serine <=> O-Phospho-L-serine. O-Phospho-L-serine + H2O <=> L-Serine + Orthophosphate (R00582, EC 3.1.3.3). Catalysed by phosphoserine phosphatase: serB (N2A41_13885).
* 2-Phospho-D-glycerate <=> 3-Phospho-D-glycerate (R01518, EC 5.4.2.11). Catalysed by 2,3-bisphosphoglycerate-dependent phosphoglycerate mutase: N2A41_11235.
* Ammonia <=> L-Glutamine. L-Glutamine + H2O <=> L-Glutamate + Ammonia (R00256, EC 3.5.1.2, 6.3.5.5). Catalysed by carbamoyl-phosphate synthase large subunit: carB; carbamoyl-phosphate synthase small subunit: carA; phosphoribosylformylglycinamidine synthase subunit PurQ / glutaminase: purQ (N2A41_10955).
* L-Proline <=> (S)-1-Pyrroline-5-carboxylate. L-Proline + NAD+ <=> (S)-1-Pyrroline-5-carboxylate + NADH + H+ (R01248, EC 1.5.1.2). Catalysed by pyrroline-5-carboxylate reductase: proC (N2A41_15050).
* L-Proline <=> (S)-1-Pyrroline-5-carboxylate. L-Proline + NADP+ <=> (S)-1-Pyrroline-5-carboxylate + NADPH + H+ (R01251, EC 1.5.1.2). Catalysed by pyrroline-5-carboxylate reductase: proC.
* L-Proline <=> (S)-1-Pyrroline-5-carboxylate. L-Proline + Quinone <=> (S)-1-Pyrroline-5-carboxylate + Hydroquinone (R01253, EC 1.5.5.2). Catalysed by RHH-type transcriptional regulator, proline utilization regulon repressor / proline dehydrogenase / delta 1-pyrroline-5-carboxylate dehydrogenase: putA (N2A41_26145).
* Links D-Glyceraldehyde and D-Glycerate. D-Glyceraldehyde + NAD+ + H2O <=> D-Glycerate + NADH + H+ (R01752, EC 1.2.1.3). Catalysed by aldehyde dehydrogenase (NAD+): N2A41_26375.
* CDP-diacylglycerol <=> Phosphatidylcholine. CDP-diacylglycerol + Choline <=> CMP + Phosphatidylcholine (R05794, EC 2.7.8.24). Catalysed by phosphatidylcholine synthase: pcs (N2A41_09740).
* ADP <=> ATP. ATP + NDP <=> ADP + Nucleoside triphosphate (R00331, EC 2.7.4.6). Catalysed by nucleoside-diphosphate kinase: ndk (N2A41_06720).
* L-Ornithine <=> L-Glutamate 5-semialdehyde. L-Ornithine + 2-Oxoglutarate <=> L-Glutamate 5-semialdehyde + L-Glutamate (R00667, EC 2.6.1.13). Catalysed by ornithine--oxo-acid transaminase: rocD (N2A41_20725).
* N-Acetyl-L-glutamate 5-semialdehyde <=> N-Acetyl-L-glutamate 5-phosphate. N-Acetyl-L-glutamate 5-semialdehyde + Orthophosphate + NADP+ <=> N-Acetyl-L-glutamate 5-phosphate + NADPH + H+ (R03443, EC 1.2.1.38). Catalysed by N-acetyl-gamma-glutamyl-phosphate reductase: argC (N2A41_07190).
* L-Ornithine <=> Putrescine. L-Ornithine <=> Putrescine + CO2 (R00670, EC 4.1.1.17). Catalysed by ornithine decarboxylase: odc2 (N2A41_18705).
* N-Methylputrescine <=> 1-Methylpyrrolinium. N-Methylputrescine + Oxygen + H+ <=> 1-Methylpyrrolinium + Hydrogen peroxide + Ammonia (R04027, EC 1.4.3.21). Catalysed by primary-amine oxidase: N2A41_12930.
* 2-Polyprenyl-6-methoxyphenol <=> 2-Polyprenyl-6-methoxy-1,4-benzoquinone. 2-Polyprenyl-6-methoxyphenol + Oxygen <=> 2-Polyprenyl-6-methoxy-1,4-benzoquinone + H2O (R08773, EC 1.14.13.-). Catalysed by 2-octaprenyl-6-methoxyphenol hydroxylase: N2A41_21415.
* D-Fructose 1,6-bisphosphate <=> Glycerone phosphate + D-Glyceraldehyde 3-phosphate (R01068, EC 4.1.2.13). Catalysed by fructose-bisphosphate aldolase, class I: N2A41_17975.
* D-Glyceraldehyde 3-phosphate <=> Glycerone phosphate (R01015, EC 5.3.1.1). Catalysed by triosephosphate isomerase (TIM): tpiA (N2A41_10440).
* D-Glyceraldehyde 3-phosphate <=> 3-Phospho-D-glyceroyl phosphate. D-Glyceraldehyde 3-phosphate + Orthophosphate + NAD+ <=> 3-Phospho-D-glyceroyl phosphate + NADH + H+ (R01061, EC 1.2.1.12). Catalysed by glyceraldehyde 3-phosphate dehydrogenase (phosphorylating): gap (N2A41_17950).
* D-Ribose 5-phosphate <=> D-Ribulose 5-phosphate (R01056, EC 5.3.1.6). Catalysed by ribose 5-phosphate isomerase A: rpiA (N2A41_11350).
* D-Glyceraldehyde 3-phosphate + Sedoheptulose 7-phosphate <=> D-Erythrose 4-phosphate + D-Fructose 6-phosphate. Sedoheptulose 7-phosphate + D-Glyceraldehyde 3-phosphate <=> D-Erythrose 4-phosphate + D-Fructose 6-phosphate (R08575, EC 2.2.1.2). Catalysed by transaldolase: tal (N2A41_18945).
* D-Fructose 6-phosphate <=> D-Fructose 1,6-bisphosphate. Diphosphate + D-Fructose 6-phosphate <=> Orthophosphate + D-Fructose 1,6-bisphosphate (R00764, EC 2.7.1.90). Catalysed by diphosphate-dependent phosphofructokinase: N2A41_14315.
* 2-Oxoadipate <=> Glutaryl-CoA. 2-Oxoadipate + CoA + NAD+ <=> Glutaryl-CoA + CO2 + NADH + H+ (R01933, EC 1.2.1.-). Catalysed by dihydrolipoyl dehydrogenase: lpdA; 2-oxoglutarate dehydrogenase E2 component (dihydrolipoamide succinyltransferase): odhB.
* Indole <=> L-Tryptophan. L-Serine + Indole <=> L-Tryptophan + H2O (R00674, EC 4.2.1.20). Catalysed by tryptophan synthase alpha chain: trpA.
* L-Arginine <=> Urea + L-Ornithine. L-Arginine + H2O <=> L-Ornithine + Urea (R00551, EC 3.5.3.1). Catalysed by arginase: rocF (N2A41_20720).
* Urea-1-carboxylate <=> CO2. Urea-1-carboxylate + H2O <=> 2 CO2 + 2 Ammonia (R00005, EC 3.5.1.54). Catalysed by allophanate hydrolase: atzF (N2A41_28110).
* Agmatine <=> Putrescine. Agmatine + H2O <=> Putrescine + Urea (R01157, EC 3.5.3.11). Catalysed by agmatinase: speB (N2A41_07195).
* Isocitrate <=> Oxalosuccinate. Isocitrate + NADP+ <=> Oxalosuccinate + NADPH + H+ (R01899, EC 1.1.1.42). Catalysed by isocitrate dehydrogenase: N2A41_11070.
* Oxalosuccinate <=> 2-Oxoglutarate. Oxalosuccinate <=> 2-Oxoglutarate + CO2 (R00268, EC 1.1.1.42). Catalysed by isocitrate dehydrogenase: N2A41_11070.
* (S)-Malate <=> Fumarate. (S)-Malate <=> Fumarate + H2O (R01082, EC 4.2.1.2). Catalysed by fumarate hydratase, class II: fumC (N2A41_11370).
* D-Glucose 1-phosphate <=> alpha-D-Glucose 6-phosphate (R00959, EC 5.4.2.2). Catalysed by phosphoglucomutase: N2A41_18520.
* beta-D-Glucose 6-phosphate <=> D-Glucono-1,5-lactone 6-phosphate. beta-D-Glucose 6-phosphate + NADP+ <=> D-Glucono-1,5-lactone 6-phosphate + NADPH + H+ (R02736, EC 1.1.1.363, 1.1.1.49). Catalysed by glucose-6-phosphate 1-dehydrogenase: zwf (N2A41_01890), zwf (N2A41_05310), zwf (N2A41_26255).
* D-Glucono-1,5-lactone 6-phosphate <=> 6-Phospho-D-gluconate. D-Glucono-1,5-lactone 6-phosphate + H2O <=> 6-Phospho-D-gluconate (R02035, EC 3.1.1.31). Catalysed by 6-phosphogluconolactonase: pgl (N2A41_01885).
* 6-Phospho-D-gluconate <=> D-Ribulose 5-phosphate. 6-Phospho-D-gluconate + NADP+ <=> D-Ribulose 5-phosphate + CO2 + NADPH + H+ (R01528, EC 1.1.1.44). Catalysed by 6-phosphogluconate dehydrogenase: gndA (N2A41_11840), gnd (N2A41_17900).
* 6-Phospho-D-gluconate <=> D-Ribulose 5-phosphate. 6-Phospho-D-gluconate + NAD+ <=> D-Ribulose 5-phosphate + CO2 + NADH + H+ (R10221, EC 1.1.1.343). Catalysed by 6-phosphogluconate dehydrogenase: gndA, gnd.
* beta-D-Glucose 6-phosphate <=> D-Glucono-1,5-lactone 6-phosphate. beta-D-Glucose 6-phosphate + NAD+ <=> D-Glucono-1,5-lactone 6-phosphate + NADH + H+ (R10907, EC 1.1.1.363). Catalysed by glucose-6-phosphate 1-dehydrogenase: zwf.
* D-Glucose 1-phosphate <=> D-Glucose 6-phosphate (R08639, EC 5.4.2.2). Catalysed by phosphoglucomutase: N2A41_18520.
* myo-Inositol <=> 2,4,6/3,5-Pentahydroxycyclohexanone. myo-Inositol + NAD+ <=> 2,4,6/3,5-Pentahydroxycyclohexanone + NADH + H+ (R01183, EC 1.1.1.18). Catalysed by myo-inositol 2-dehydrogenase / D-chiro-inositol 1-dehydrogenase: iolG (N2A41_15870).
* Starch <=> D-Glucose 1-phosphate. Starch + Orthophosphate <=> Amylose + D-Glucose 1-phosphate (R02111, EC 2.4.1.1). Catalysed by 4-alpha-glucanotransferase: malQ (N2A41_26800).
* Succinate <=> Succinyl-CoA. ATP + Succinate + CoA <=> ADP + Orthophosphate + Succinyl-CoA (R00405, EC 6.2.1.5). Catalysed by succinyl-CoA synthetase alpha subunit: sucD (N2A41_20920); succinyl-CoA synthetase beta subunit: sucC (N2A41_20930).
* Succinate <=> Fumarate. Quinone + Succinate <=> Hydroquinone + Fumarate (R02164, EC 1.3.5.1). Catalysed by succinate dehydrogenase flavoprotein subunit: sdhA (N2A41_20960); succinate dehydrogenase membrane anchor subunit: sdhD (N2A41_20965).
* L-Threonine <=> 2-Oxobutanoate. L-Threonine <=> 2-Oxobutanoate + Ammonia (R00996, EC 4.3.1.19). Catalysed by threonine dehydratase: ilvA, eutB.
* Cadaverine <=> 5-Aminopentanal. Cadaverine + H2O + Oxygen <=> 5-Aminopentanal + Ammonia + Hydrogen peroxide (R06740, EC 1.4.3.21). Catalysed by primary-amine oxidase: N2A41_12930.
* IMP <=> 1-(5'-Phosphoribosyl)-5-formamido-4-imidazolecarboxamide. IMP + H2O <=> 1-(5'-Phosphoribosyl)-5-formamido-4-imidazolecarboxamide (R01127, EC 3.5.4.10). Catalysed by phosphoribosylaminoimidazolecarboxamide formyltransferase / IMP cyclohydrolase: purH (N2A41_22125).
* Xanthosine 5'-phosphate <=> Xanthine. Xanthosine 5'-phosphate + Diphosphate <=> Xanthine + 5-Phospho-alpha-D-ribose 1-diphosphate (R02142, EC 2.4.2.22, 2.4.2.8). Catalysed by hypoxanthine phosphoribosyltransferase: hpt (N2A41_20440); xanthine phosphoribosyltransferase: gpt (N2A41_08205).
* Xanthosine 5'-phosphate <=> Xanthosine. Xanthosine 5'-phosphate + H2O <=> Xanthosine + Orthophosphate (R02719, EC 3.1.3.5). Catalysed by 5'/3'-nucleotidase: surE (N2A41_08655).
* Sulfate <=> Adenylyl sulfate. ATP + Sulfate <=> Diphosphate + Adenylyl sulfate (R00529, EC 2.7.7.4). Catalysed by sulfate adenylyltransferase subunit 1: cysN (N2A41_05030); sulfate adenylyltransferase subunit 2: cysD (N2A41_05035).
* 5-Phosphoribosylamine <=> 5-Phospho-alpha-D-ribose 1-diphosphate. 5-Phosphoribosylamine + Diphosphate + L-Glutamate <=> L-Glutamine + 5-Phospho-alpha-D-ribose 1-diphosphate + H2O (R01072, EC 2.4.2.14). Catalysed by amidophosphoribosyltransferase: purF (N2A41_06530).
* 5'-Phosphoribosyl-N-formylglycinamide <=> 2-(Formamido)-N1-(5'-phosphoribosyl)acetamidine. ATP + 5'-Phosphoribosyl-N-formylglycinamide + L-Glutamine + H2O <=> ADP + Orthophosphate + 2-(Formamido)-N1-(5'-phosphoribosyl)acetamidine + L-Glutamate (R04463, EC 6.3.5.3). Catalysed by phosphoribosylformylglycinamidine synthase subunit PurS: purS (N2A41_10945); phosphoribosylformylglycinamidine synthase subunit PurQ / glutaminase: purQ; phosphoribosylformylglycinamidine synthase subunit PurL: purL (N2A41_10980).
* 2-(Formamido)-N1-(5'-phosphoribosyl)acetamidine <=> Aminoimidazole ribotide. ATP + 2-(Formamido)-N1-(5'-phosphoribosyl)acetamidine <=> ADP + Orthophosphate + Aminoimidazole ribotide (R04208, EC 6.3.3.1). Catalysed by phosphoribosylformylglycinamidine cyclo-ligase: purM (N2A41_06815).
* 1-(5-Phospho-D-ribosyl)-5-amino-4-imidazolecarboxylate <=> 1-(5'-Phosphoribosyl)-5-amino-4-(N-succinocarboxamide)-imidazole. ATP + 1-(5-Phospho-D-ribosyl)-5-amino-4-imidazolecarboxylate + L-Aspartate <=> ADP + Orthophosphate + 1-(5'-Phosphoribosyl)-5-amino-4-(N-succinocarboxamide)-imidazole (R04591, EC 6.3.2.6). Catalysed by phosphoribosylaminoimidazole-succinocarboxamide synthase: N2A41_10940, N2A41_17500.
* 1-(5'-Phosphoribosyl)-5-amino-4-(N-succinocarboxamide)-imidazole <=> 1-(5'-Phosphoribosyl)-5-amino-4-imidazolecarboxamide. 1-(5'-Phosphoribosyl)-5-amino-4-(N-succinocarboxamide)-imidazole <=> Fumarate + 1-(5'-Phosphoribosyl)-5-amino-4-imidazolecarboxamide (R04559, EC 4.3.2.2). Catalysed by adenylosuccinate lyase: purB (N2A41_10910).
* 1-(5'-Phosphoribosyl)-5-amino-4-imidazolecarboxamide <=> 1-(5'-Phosphoribosyl)-5-formamido-4-imidazolecarboxamide. 10-Formyltetrahydrofolate + 1-(5'-Phosphoribosyl)-5-amino-4-imidazolecarboxamide <=> Tetrahydrofolate + 1-(5'-Phosphoribosyl)-5-formamido-4-imidazolecarboxamide (R04560, EC 2.1.2.3). Catalysed by phosphoribosylaminoimidazolecarboxamide formyltransferase / IMP cyclohydrolase: purH.
* 2-Octaprenyl-3-methyl-5-hydroxy-6-methoxy-1,4-benzoquinone <=> Ubiquinone-8. 2-Octaprenyl-3-methyl-5-hydroxy-6-methoxy-1,4-benzoquinone + S-Adenosyl-L-methionine <=> Ubiquinone-8 + S-Adenosyl-L-homocysteine (R05614, EC 2.1.1.64). Catalysed by 2-polyprenyl-6-hydroxyphenyl methylase / 3-demethylubiquinone-9 3-methyltransferase: ubiG.
* UDP-glucose <=> D-Glucose 1-phosphate. UTP + D-Glucose 1-phosphate <=> Diphosphate + UDP-glucose (R00289, EC 2.7.7.9). Catalysed by UTP--glucose-1-phosphate uridylyltransferase: galU (N2A41_18305).
* alpha,alpha'-Trehalose 6-phosphate <=> alpha,alpha-Trehalose. alpha,alpha'-Trehalose 6-phosphate + H2O <=> alpha,alpha-Trehalose + Orthophosphate (R02778, EC 3.1.3.12). Catalysed by trehalose 6-phosphate phosphatase: otsB (N2A41_33275).
* Links UDP-glucose and UDP-6-sulfoquinovose. UDP-glucose + Sulfite <=> UDP-6-sulfoquinovose + H2O (R05775, EC 3.13.1.1). Catalysed by UDP-sulfoquinovose synthase: N2A41_17770.
* Enzyme N6-(dihydrolipoyl)lysine + NAD+ <=> Enzyme N6-(lipoyl)lysine + NADH + H+ (R07618, EC 1.8.1.4). Catalysed by dihydrolipoyl dehydrogenase: lpdA.

Other genes on the map
* ppdK (N2A41_03690): pyruvate, orthophosphate dikinase [K01006; EC 2.7.9.1]

Name of this pathway: Biosynthesis of secondary metabolites - Rhizobium sp. SRDI969
KEGG pathway rhis01110
Class: Pathway map

Modules complete in this genome
* Tryptophan biosynthesis, chorismate => tryptophan (M00023)
* Histidine biosynthesis, PRPP => histidine (M00026)
* Glyoxylate cycle (M00012)
* Trehalose biosynthesis, D-glucose-1P => trehalose (M00565)
